SRR9220434.asm1 (Gibbons-Lab/2021_microbiome_course_data): Valine, leucine, and isoleucine metabolism
Organism: an organism or community that the file does not name
19 reactions and 15 genes.
The model file names no subsystems; reactions are grouped by the subsystem or pathway that their identifiers have in BiGG, VMH, KEGG or MetaCyc, so a group may be only a fragment of its pathway.

- 2 Isobutyryl-CoA + O2 → 2 2-Methylprop-2-enoyl-CoA + 2 H2O in the cytosol. Acyl CoA dehydrogenase  isobutyryl CoA (EC 1.3.99.2), no gene assigned. MetaNetX MNXR95362.
- (R)-2,3-Dihydroxy-3-methylbutanoate → 3-Methyl-2-oxobutanoate + H2O in the cytosol. Dihydroxy-acid dehydratase (2,3-dihydroxy-3-methylbutanoate) (EC 4.2.1.9), encoded by k141_21_84. Rhea 24809, 24810; KEGG R04441; MetaNetX MNXR97358.
- 3-Methyl-2-oxobutanoate + Acetyl-CoA + H2O → 3-Carboxy-3-hydroxy-4-methylpentanoate + CoA + H+ in the cytosol. 2-isopropylmalate synthase (EC 2.3.3.13), encoded by k141_5_293. Rhea 21524, 21525; KEGG R01213; MetaNetX MNXR100879.
- 2-Isopropylmaleate + H2O ⇌ 3-Carboxy-3-hydroxy-4-methylpentanoate in the cytosol. 2-isopropylmalate hydratase (EC 4.2.1.33), encoded by k141_5_254 or k141_5_255 or (k141_5_254 and k141_5_255). Rhea 16293, 16294; KEGG R03968; MetaNetX MNXR100826.
- 2-Oxoglutarate + L-Valine ⇌ 3-Methyl-2-oxobutanoate + L-Glutamate in the cytosol. Valine transaminase (EC 2.6.1.42, 2.6.1.6), encoded by k141_21_312. Rhea 24813, 24814; KEGG R01214; MetaNetX MNXR96230.
- 3-Methyl-2-oxobutanoate + L-Alanine ⇌ Pyruvate + L-Valine in the cytosol. Valine-pyruvate aminotransferase (EC 2.6.1.66), encoded by k141_16_260. Rhea 22912, 22913; KEGG R01215; MetaNetX MNXR105217.
- 2-Oxobutanoate + H+ + Pyruvate → (S)-2-Aceto-2-hydroxybutanoate + CO2 in the cytosol. 2-aceto-2-hydroxybutanoate synthase (EC 2.2.1.6), encoded by k141_5_217 or k141_5_218 or (k141_5_217 and k141_5_218). Rhea 27654, 27655; KEGG R08648; MetaNetX MNXR95260.
- (S)-2-Aceto-2-hydroxybutanoate + H+ + NADPH ⇌ (R)-2,3-Dihydroxy-3-methylpentanoate + NADP+ in the cytosol. Ketol-acid reductoisomerase (2-Acetolactate) (EC 1.1.1.86), encoded by k141_5_378 or k141_5_379. Rhea 13493, 13494; MetaNetX MNXR100902.
- (R)-2,3-Dihydroxy-3-methylpentanoate → (S)-3-Methyl-2-oxopentanoate + H2O in the cytosol. Dihydroxy-acid dehydratase (2,3-dihydroxy-3-methylpentanoate) (EC 4.2.1.9), encoded by k141_21_84. Rhea 27694, 27695; KEGG R05070; MetaNetX MNXR97359.
- 2-Oxoglutarate + L-Isoleucine ⇌ (S)-3-Methyl-2-oxopentanoate + L-Glutamate in the cytosol. Isoleucine transaminase (EC 2.6.1.42), encoded by k141_21_312. Rhea 24801, 24802; KEGG R02199; MetaNetX MNXR96228.
- 2-Oxoglutarate + L-Leucine ⇌ 4-Methyl-2-oxopentanoate + L-Glutamate in the cytosol. Leucine transaminase (EC 2.6.1.42, 2.6.1.6, 2.6.1.67), encoded by k141_21_312. Rhea 18321, 18322; KEGG R01090; MetaNetX MNXR96229.
- H+ + 2 Pyruvate → (S)-2-Acetolactate + CO2 in the cytosol. Acetolactate synthase (EC 2.2.1.6), encoded by k141_5_217 or k141_5_218 or (k141_5_217 and k141_5_218). Rhea 25249, 25250; KEGG R00226; MetaNetX MNXR95271.
- (R)-2,3-Dihydroxy-3-methylbutanoate + NADP+ ⇌ (S)-2-Acetolactate + H+ + NADPH in the cytosol. Ketol-acid reductoisomerase (2,3-dihydroxy-3-methylbutanoate) (EC 1.1.1.383, 1.1.1.86), encoded by k141_5_378 or k141_5_379. Rhea 22068, 22069; KEGG R04439; MetaNetX MNXR97523.
- 2 methylbutyraldehyde + NADH ⇌ H+ + Isobutanol + NAD+ in the cytosol. IBHH, encoded by k141_5_110 or k141_5_22.
- 3-Carboxy-2-hydroxy-4-methylpentanoate + NAD+ → 3-Carboxy-4-methyl-2-oxopentanoate + H+ + NADH in the cytosol. 3-isopropylmalate dehydrogenase (EC 1.1.1.85), encoded by k141_20_53. Rhea 10892, 10893; KEGG R04426; MetaNetX MNXR100878.
- 3-Carboxy-4-methyl-2-oxopentanoate + H+ → 4-Methyl-2-oxopentanoate + CO2 in the cytosol. 2-Oxo-4-methyl-3-carboxypentanoate decarboxylation (EC 1.1.1.85), encoded by k141_20_53 (can also be spontaneous). Rhea 25078, 25079; KEGG R01652; MetaNetX MNXR102180.
- 3-Carboxy-2-hydroxy-4-methylpentanoate ⇌ 2-Isopropylmaleate + H2O in the cytosol. 3-isopropylmalate dehydratase (EC 4.2.1.33), encoded by k141_5_254 or k141_5_255 or (k141_5_254 and k141_5_255). Rhea 10676, 10677; KEGG R04001; MetaNetX MNXR100827.
- L-Threonine → 2-Oxobutanoate + Ammonium in the cytosol. L-threonine deaminase (EC 4.3.1.19), encoded by k141_17_4 or k141_21_209 or k141_5_217 or k141_5_218. Rhea 22108, 22109; KEGG R00996; MetaNetX MNXR104714.
- 2-Oxobutanoate + Hydroxy ethyl Thiamin diphosphate → (S)-2-Aceto-2-hydroxybutanoate + Thiamine diphosphate in the cytosol. Isoleucine biosynthesi step i, encoded by k141_5_217 or (k141_5_217 and k141_5_218). MetaNetX MNXR105294.